Fructose and mannose metabolism in Escherichia coli P0304816 14
Subsystem of AGORA2 Escherichia coli P0304816 14, a genome-scale metabolic model of Escherichia coli P0304816 14, version 2.01. It holds 18 reactions and 20 genes.

reaction | equation | compartment | EC | gene rule | PMID
D-Fructose 1-Phosphate D-Glyceraldehyde-3-Phosphate-Lyase | D-Fructose 1-phosphate <-> Dihydroxyacetone phosphate + D-Glyceraldehyde | cytosol | 4.1.2.13 | ECP030481614_RS07405 | -
L-fuculose 1-phosphate aldolase | L-Fuculose 1-phosphate <-> Dihydroxyacetone phosphate + (S)-lactaldehyde | cytosol | 4.1.2.17 | ECP030481614_RS08300 | -
Rhamnulose-1-phosphate aldolase | L-Rhamnulose 1-phosphate <-> Dihydroxyacetone phosphate + (S)-lactaldehyde | cytosol | 4.1.2.19 | ECP030481614_RS02740 | -
L-fucose isomerase | L-fucose <-> L-fuculose | cytosol | 5.3.1.25 | ECP030481614_RS08290 | -
L-fuculokinase | ATP + L-fuculose -> ADP + L-Fuculose 1-phosphate + H+ | cytosol | 2.7.1.51 | ECP030481614_RS08285 | -
Hexokinase (D-Mannose:ATP) | ATP + D-Mannose -> ADP + H+ + D-Mannose 6-phosphate | cytosol | 2.7.1.1, 2.7.1.7 | - | -
Mannose-6-Phosphate Isomerase | D-Mannose 6-phosphate <-> D-Fructose 6-phosphate | cytosol | 5.3.1.8 | ECP030481614_RS11690 or ECP030481614_RS13820 or ECP030481614_RS11785 | -
mannitol-1-phosphate 5-dehydrogenase | D-Mannitol 1-phosphate + NAD+ <-> D-Fructose 6-phosphate + H+ + NADH | cytosol | 1.1.1.17 | ECP030481614_RS04295 | -
sorbitol-6-phosphate dehydrogenase | NAD+ + D-Sorbitol 6-phosphate <-> D-Fructose 6-phosphate + H+ + NADH | cytosol | 1.1.1.140 | ECP030481614_RS08800 | -
Phosphomannomutase | D-Mannose 1-phosphate <-> D-Mannose 6-phosphate | cytosol | 5.4.2.8 | ECP030481614_RS11795 or ECP030481614_RS11695 | -
Mannose-1-Phosphate Guanylyltransferase (GDP) | GDP + H+ + D-Mannose 1-phosphate -> GDP-alpha-D-mannose(2-) + phosphate | cytosol | 2.7.7.22 | ECP030481614_RS11785 or ECP030481614_RS11690 | -
GDP-D-Mannose Dehydratase | GDP-alpha-D-mannose(2-) -> GDP-4-dehydro-6-deoxy-alpha-D-mannose(2-) + H2O | cytosol | 4.2.1.47 | ECP030481614_RS11775 or ECP030481614_RS11670 | -
GDP-L-Fucose Synthase | GDP-4-dehydro-6-deoxy-alpha-D-mannose(2-) + H+ + NADPH -> GDP-L-fucose(2-) + NADP+ | cytosol | 1.1.1.271 | ECP030481614_RS11675 or ECP030481614_RS11780 | -
Alpha-galactosidase (EC 3.2.1.22) | H2O + mannotriose (beta-1,4) <-> D-Galactose + Melibiose | cytosol | 3.2.1.22 | ECP030481614_RS01680 | -
L-rhamnose isomerase | L-Rhamnose <-> L-Rhamnulose | cytosol | 5.3.1.14 | ECP030481614_RS02735 | -
rhamnulokinase | ATP + L-Rhamnulose -> ADP + H+ + L-Rhamnulose 1-phosphate | cytosol | 2.7.1.5 | ECP030481614_RS02730 | -
xylose isomerase | D-glucose <-> D-Fructose | cytosol | 5.3.1.5 | ECP030481614_RS04465 | -
Hexokinase (D-Fructose:ATP) | ATP + D-Fructose -> ADP + D-Fructose 6-phosphate + H+ | cytosol | 2.7.1.1, 2.7.1.4 | - | -

Genes: ECP030481614_RS07405, ECP030481614_RS08290, ECP030481614_RS08285, ECP030481614_RS08300, ECP030481614_RS11675, ECP030481614_RS11780, ECP030481614_RS11775, ECP030481614_RS11670, ECP030481614_RS04295, ECP030481614_RS11785, ECP030481614_RS11690, ECP030481614_RS13820, ECP030481614_RS01680, ECP030481614_RS11795, ECP030481614_RS11695, ECP030481614_RS02735, ECP030481614_RS02730, ECP030481614_RS02740, ECP030481614_RS08800, ECP030481614_RS04465